N-glycan degradation in Lactobacillus gasseri SJ 9E US
Subsystem of AGORA2 Lactobacillus gasseri SJ 9E US, a genome-scale metabolic model of Lactobacillus gasseri SJ 9E US, version 2.01. It holds 4 reactions and 3 genes.
Reactions are grouped by the subsystem they have in other AGORA2 strains.

- CMP-N-acetyl-beta-neuraminate(2-) + alpha-N-acetylneuraminosyl-(2->3)-beta-D-galactosyl-(1->4)-beta-D-glucosylceramide(1-) <=> CMP + GD3 + H+ in the cytoplasm. CMP-N-acetylneuraminate:alpha-N-acetylneuraminyl-2,3-beta-D-galactoside alpha-2,8-N-acetylneuraminyltransferase, encoded by HMPREF0516_RS00885.
- alpha-N-Acetylneuraminyl-2,3-beta-D-galactosyl-R + CMP-N-acetyl-beta-neuraminate(2-) <=> alpha-N-Acetylneuraminyl-2,8-alpha-N-acetylneuraminyl-2,3-beta-D- galactosyl-R + CMP + H+ in the cytoplasm. CMP-N-acetylneuraminate:alpha-N-acetylneuraminyl-2,3-beta-D-galactoside alpha-2,8-N-acetylneuraminyltransferase, encoded by HMPREF0516_RS00885.
- N-acetylneuraminate + GT1b <=> GQ1 + H2O in the cytoplasm. Acylneuraminyl hydrolase, encoded by HMPREF0516_RS04990 or WP_021314891.1.
- N-acetylneuraminate + D-galactosyl-N-acylsphingosine + H+ <=> N-Acetylneuraminyl-Galactosylceramide + H2O in the cytoplasm. Acylneuraminyl hydrolase, encoded by HMPREF0516_RS04990 or WP_021314891.1.